A KEGG organism pathway
Organism: Candidatus Liberibacter solanacearum (Prokaryotes > Bacteria > Alphaproteobacteria > Liberibacter)
Projected from a reference pathway through KEGG orthologs, so not all of it need apply to this organism.

Reaction sequence 1
Step 1: UMP <=> UDP. ATP + UMP <=> ADP + UDP (R00158, EC 2.7.4.22). Catalysed by uridylate kinase: CKC_01220.
Step 2: UDP <=> UTP. ATP + UDP <=> ADP + UTP (R00156, EC 2.7.4.6). Catalysed by nucleoside-diphosphate kinase: CKC_02240.
Step 3: UTP => CTP. ATP + UTP + Ammonia <=> ADP + Orthophosphate + CTP (R00571, EC 6.3.4.2). Catalysed by CTP synthase: pyrG (CKC_04370). Alternatively: ATP + UTP + L-Glutamine + H2O <=> ADP + Orthophosphate + CTP + L-Glutamate (R00573, EC 6.3.4.2). Catalysed by CTP synthase: pyrG.
Step 4: CTP <=> CDP. ATP + CDP <=> ADP + CTP (R00570, EC 2.7.4.6). Catalysed by nucleoside-diphosphate kinase: CKC_02240.

Reaction sequence 2
Step 1: Pantothenate => D-4'-Phosphopantothenate. ATP + Pantothenate <=> ADP + D-4'-Phosphopantothenate (R03018, EC 2.7.1.33). Catalysed by type I pantothenate kinase: CKC_01505.
Step 2: D-4'-Phosphopantothenate => (R)-4'-Phosphopantothenoyl-L-cysteine. CTP + D-4'-Phosphopantothenate + L-Cysteine <=> CMP + Diphosphate + (R)-4'-Phosphopantothenoyl-L-cysteine (R04231, EC 6.3.2.5). Catalysed by phosphopantothenoylcysteine decarboxylase / phosphopantothenate---cysteine ligase: CKC_00365.
Step 3: (R)-4'-Phosphopantothenoyl-L-cysteine => Pantetheine 4'-phosphate. (R)-4'-Phosphopantothenoyl-L-cysteine <=> Pantetheine 4'-phosphate + CO2 (R03269, EC 4.1.1.36). Catalysed by phosphopantothenoylcysteine decarboxylase / phosphopantothenate---cysteine ligase: CKC_00365.
Step 4: Pantetheine 4'-phosphate => Dephospho-CoA. ATP + Pantetheine 4'-phosphate <=> Diphosphate + Dephospho-CoA (R03035, EC 2.7.7.3). Catalysed by pantetheine-phosphate adenylyltransferase: CKC_05170.
Step 5: Dephospho-CoA => CoA. ATP + Dephospho-CoA <=> ADP + CoA (R00130, EC 2.7.1.24). Catalysed by dephospho-CoA kinase: CKC_01460.

Reaction sequence 3
Step 1: Pimeloyl-[acyl-carrier protein] => 8-Amino-7-oxononanoate. Pimeloyl-[acyl-carrier protein] + L-Alanine <=> 8-Amino-7-oxononanoate + Acyl-carrier protein + CO2 (R10124, EC 2.3.1.47). Catalysed by 8-amino-7-oxononanoate synthase: CKC_01535.
Step 2: New starting compound: Pimeloyl-CoA => 8-Amino-7-oxononanoate. Pimeloyl-CoA + L-Alanine <=> 8-Amino-7-oxononanoate + CoA + CO2 (R03210, EC 2.3.1.47). Catalysed by 8-amino-7-oxononanoate synthase: CKC_01535.
Step 3: 8-Amino-7-oxononanoate => 7,8-Diaminononanoate. S-Adenosyl-L-methionine + 8-Amino-7-oxononanoate <=> S-Adenosyl-4-methylthio-2-oxobutanoate + 7,8-Diaminononanoate (R03231, EC 2.6.1.62). Catalysed by adenosylmethionine---8-amino-7-oxononanoate aminotransferase: CKC_01525.
Step 4: 7,8-Diaminononanoate => Dethiobiotin. ATP + 7,8-Diaminononanoate + CO2 <=> ADP + Orthophosphate + Dethiobiotin (R03182, EC 6.3.3.3). Catalysed by dethiobiotin synthetase: bioD (CKC_01530).
Step 5: Dethiobiotin => Biotin. Dethiobiotin + Sulfur donor + 2 S-Adenosyl-L-methionine + 2 e- + 2 H+ <=> Biotin + 2 L-Methionine + 2 5'-Deoxyadenosine (R01078, EC 2.8.1.6). Catalysed by biotin synthase: CKC_01540.

Reaction sequence 4
Step 1: IMP => N6-(1,2-Dicarboxyethyl)-AMP. GTP + IMP + L-Aspartate <=> GDP + Orthophosphate + N6-(1,2-Dicarboxyethyl)-AMP (R01135, EC 6.3.4.4). Catalysed by adenylosuccinate synthase: CKC_00315.
Step 2: N6-(1,2-Dicarboxyethyl)-AMP => AMP. N6-(1,2-Dicarboxyethyl)-AMP <=> Fumarate + AMP (R01083, EC 4.3.2.2). Catalysed by adenylosuccinate lyase: CKC_04300.
Step 3: AMP => ADP. ATP + AMP <=> 2 ADP (R00127, EC 2.7.4.3). Catalysed by adenylate kinase: CKC_05260.
Step 4: ADP => ATP. ATP + NDP <=> ADP + Nucleoside triphosphate (R00331, EC 2.7.4.6). Catalysed by nucleoside-diphosphate kinase: CKC_02240.

Reaction sequence 5
Step 1: Octanoyl-[acp] => [Lipoyl-carrier protein E2]-N6-octanoyl-L-lysine. Octanoyl-[acp] + Lipoyl-carrier protein E2 <=> [Lipoyl-carrier protein E2]-N6-octanoyl-L-lysine + Acyl-carrier protein (R12427, EC 2.3.1.181). Catalysed by lipoyl(octanoyl) transferase: CKC_05155.
Step 2: [Lipoyl-carrier protein E2]-N6-octanoyl-L-lysine => Enzyme N6-(dihydrolipoyl)lysine. [Lipoyl-carrier protein E2]-N6-octanoyl-L-lysine + [Fe-S] cluster scaffold protein carrying a [4Fe-4S]2+ cluster + 2 S-Adenosyl-L-methionine + 2 Reduced [2Fe-2S] ferredoxin + 8 H+ <=> Enzyme N6-(dihydrolipoyl)lysine + [Fe-S] cluster scaffold protein + 2 Hydrogen sulfide + 4 Fe2+ + 2 L-Methionine + 2 5'-Deoxyadenosine + 2 Oxidized [2Fe-2S] ferredoxin (R12423, EC 2.8.1.8). Catalysed by lipoyl synthase: CKC_02315.
Step 3: From the substrate of step 1: Octanoyl-[acp] => [Glycine cleavage system H]-N6-octanoyl-L-lysine. Octanoyl-[acp] + Glycine cleavage system H <=> [Glycine cleavage system H]-N6-octanoyl-L-lysine + Acyl-carrier protein (R12428, EC 2.3.1.181). Catalysed by lipoyl(octanoyl) transferase: CKC_05155.
Step 4: [Glycine cleavage system H]-N6-octanoyl-L-lysine => Dihydrolipoylprotein. [Glycine cleavage system H]-N6-octanoyl-L-lysine + [Fe-S] cluster scaffold protein carrying a [4Fe-4S]2+ cluster + 2 S-Adenosyl-L-methionine + 2 Reduced [2Fe-2S] ferredoxin + 8 H+ <=> Dihydrolipoylprotein + [Fe-S] cluster scaffold protein + 2 Hydrogen sulfide + 4 Fe2+ + 2 L-Methionine + 2 5'-Deoxyadenosine + 2 Oxidized [2Fe-2S] ferredoxin (R12424, EC 2.8.1.8). Catalysed by lipoyl synthase: CKC_02315.

Reaction sequence 6
Step 1: L-Glutamate => gamma-L-Glutamyl-L-cysteine. ATP + L-Glutamate + L-Cysteine <=> ADP + Orthophosphate + gamma-L-Glutamyl-L-cysteine (R00894, EC 6.3.2.2). Catalysed by glutamate---cysteine ligase: CKC_03990.
Step 2: gamma-L-Glutamyl-L-cysteine => Glutathione. ATP + gamma-L-Glutamyl-L-cysteine + Glycine <=> ADP + Orthophosphate + Glutathione (R00497, EC 6.3.2.3). Catalysed by glutathione synthase: CKC_00555.

Reaction sequence 7 (genes listed for only part of it)
Step 1: GTP => 2,5-Diamino-6-(5-phospho-D-ribosylamino)pyrimidin-4(3H)-one. GTP + 4 H2O <=> Formate + 2,5-Diamino-6-(5-phospho-D-ribosylamino)pyrimidin-4(3H)-one + 2 Orthophosphate (R00425, EC 3.5.4.25). Catalysed by 3,4-dihydroxy 2-butanone 4-phosphate synthase / GTP cyclohydrolase II: CKC_02150.
Step 2: 2,5-Diamino-6-(5-phospho-D-ribosylamino)pyrimidin-4(3H)-one => 5-Amino-6-(5'-phosphoribosylamino)uracil. 2,5-Diamino-6-(5-phospho-D-ribosylamino)pyrimidin-4(3H)-one + H2O <=> 5-Amino-6-(5'-phosphoribosylamino)uracil + Ammonia (R03459, EC 3.5.4.26). Catalysed by diaminohydroxyphosphoribosylaminopyrimidine deaminase / 5-amino-6-(5-phosphoribosylamino)uracil reductase: CKC_02400.
Step 3: 5-Amino-6-(5'-phosphoribosylamino)uracil => 5-Amino-6-(5'-phospho-D-ribitylamino)uracil. 5-Amino-6-(5'-phospho-D-ribitylamino)uracil + NADP+ <=> 5-Amino-6-(5'-phosphoribosylamino)uracil + NADPH + H+ (R03458, EC 1.1.1.193). Catalysed by diaminohydroxyphosphoribosylaminopyrimidine deaminase / 5-amino-6-(5-phosphoribosylamino)uracil reductase: CKC_02400.
Step 4: 5-Amino-6-(5'-phospho-D-ribitylamino)uracil => 5-Amino-6-(1-D-ribitylamino)uracil. Reaction R07280. No gene is listed for this step.
Step 5: New starting compound: D-Ribulose 5-phosphate => L-3,4-Dihydroxybutan-2-one 4-phosphate. D-Ribulose 5-phosphate <=> L-3,4-Dihydroxybutan-2-one 4-phosphate + Formate (R07281, EC 4.1.99.12). Catalysed by 3,4-dihydroxy 2-butanone 4-phosphate synthase: CKC_02150.
Step 6: 5-Amino-6-(1-D-ribitylamino)uracil + L-3,4-Dihydroxybutan-2-one 4-phosphate => 6,7-Dimethyl-8-(D-ribityl)lumazine. 5-Amino-6-(1-D-ribitylamino)uracil + L-3,4-Dihydroxybutan-2-one 4-phosphate <=> 6,7-Dimethyl-8-(D-ribityl)lumazine + 2 H2O + Orthophosphate (R04457, EC 2.5.1.78). Catalysed by 6,7-dimethyl-8-ribityllumazine synthase: CKC_02410.
Step 7: 6,7-Dimethyl-8-(D-ribityl)lumazine => Riboflavin. 2 6,7-Dimethyl-8-(D-ribityl)lumazine <=> Riboflavin + 5-Amino-6-(1-D-ribitylamino)uracil (R00066, EC 2.5.1.9). Catalysed by riboflavin synthase: CKC_02405.
Step 8: Riboflavin => FMN. ATP + Riboflavin <=> ADP + FMN (R00549, EC 2.7.1.26). Catalysed by riboflavin kinase / FMN adenylyltransferase: CKC_04910.
Step 9: FMN => FAD. ATP + FMN <=> Diphosphate + FAD (R00161, EC 2.7.7.2). Catalysed by riboflavin kinase / FMN adenylyltransferase: CKC_04910.

Reaction sequence 8 (genes listed for only part of it)
Step 1: L-Glutamate => L-Glutamyl-tRNA(Glu). tRNA(Glu) + L-Glutamate + ATP <=> L-Glutamyl-tRNA(Glu) + Diphosphate + AMP (R05578, EC 6.1.1.17). Catalysed by glutamyl-tRNA synthetase: gltX (CKC_04170).
Step 2: L-Glutamyl-tRNA(Glu) => (S)-4-Amino-5-oxopentanoate. Reaction R04109. No gene is listed for this step.
Step 3: (S)-4-Amino-5-oxopentanoate => 5-Aminolevulinate. Reaction R02272. No gene is listed for this step.
Step 4: 5-Aminolevulinate => Porphobilinogen. 2 5-Aminolevulinate <=> Porphobilinogen + 2 H2O (R00036, EC 4.2.1.24). Catalysed by porphobilinogen synthase: CKC_02380.
Step 5: Porphobilinogen => Hydroxymethylbilane. 4 Porphobilinogen + H2O <=> Hydroxymethylbilane + 4 Ammonia (R00084, EC 2.5.1.61). Catalysed by hydroxymethylbilane synthase: CKC_03140.
Step 6: Hydroxymethylbilane => Uroporphyrinogen III. Hydroxymethylbilane <=> Uroporphyrinogen III + H2O (R03165, EC 4.2.1.75). Catalysed by uroporphyrinogen-III synthase: CKC_03135.
Step 7: Uroporphyrinogen III => Coproporphyrinogen III. Uroporphyrinogen III <=> Coproporphyrinogen III + 4 CO2 (R03197, EC 4.1.1.37). Catalysed by uroporphyrinogen decarboxylase: CKC_01425.
Step 8: Coproporphyrinogen III => Protoporphyrinogen IX. Coproporphyrinogen III + Oxygen <=> Protoporphyrinogen IX + 2 CO2 + 2 H2O (R03220, EC 1.3.3.3). Catalysed by coproporphyrinogen III oxidase: CKC_03595.
Step 9: Protoporphyrinogen IX => Protoporphyrin. Protoporphyrinogen IX + 3 Acceptor <=> Protoporphyrin + 3 Reduced acceptor (R12605, EC 1.3.99.-). Catalysed by protoporphyrinogen IX oxidase: CKC_01420.
Step 10: Protoporphyrin => Heme. Protoporphyrin + Fe2+ <=> Heme + 2 H+ (R00310, EC 4.98.1.1). Catalysed by protoporphyrin/coproporphyrin ferrochelatase: CKC_04395.

Reaction sequence 9 (genes listed for only part of it)
Step 1: Malonyl-[acyl-carrier protein] => Malonyl-[acp] methyl ester. Reaction R09543. No gene is listed for this step.
Step 2: Malonyl-[acp] methyl ester => 3-Ketoglutaryl-[acp] methyl ester. Malonyl-[acp] methyl ester + Malonyl-[acyl-carrier protein] <=> 3-Ketoglutaryl-[acp] methyl ester + CO2 + Acyl-carrier protein (R10115, EC 2.3.1.179, 2.3.1.41). Catalysed by 3-oxoacyl-[acyl-carrier-protein] synthase I: CKC_01700; 3-oxoacyl-[acyl-carrier-protein] synthase II: CKC_05590.
Step 3: 3-Ketoglutaryl-[acp] methyl ester => 3-Hydroxyglutaryl-[acp] methyl ester. 3-Ketoglutaryl-[acp] methyl ester + NADPH + H+ <=> 3-Hydroxyglutaryl-[acp] methyl ester + NADP+ (R10116, EC 1.1.1.100). Catalysed by 3-oxoacyl-[acyl-carrier protein] reductase: CKC_05600.
Step 4: 3-Hydroxyglutaryl-[acp] methyl ester => Enoylglutaryl-[acp] methyl ester. 3-Hydroxyglutaryl-[acp] methyl ester <=> Enoylglutaryl-[acp] methyl ester + H2O (R10117, EC 4.2.1.59). Catalysed by 3-hydroxyacyl-[acyl-carrier-protein] dehydratase: CKC_01185.
Step 5: Enoylglutaryl-[acp] methyl ester => Glutaryl-[acp] methyl ester. Enoylglutaryl-[acp] methyl ester + NADPH + H+ <=> Glutaryl-[acp] methyl ester + NADP+ (R10118, EC 1.3.1.10). Catalysed by enoyl-[acyl-carrier protein] reductase I: CKC_01695, CKC_04005.
Step 6: Glutaryl-[acp] methyl ester => 3-Ketopimeloyl-[acp] methyl ester. Glutaryl-[acp] methyl ester + Malonyl-[acyl-carrier protein] <=> 3-Ketopimeloyl-[acp] methyl ester + CO2 + Acyl-carrier protein (R10119, EC 2.3.1.179, 2.3.1.41). Catalysed by 3-oxoacyl-[acyl-carrier-protein] synthase I: CKC_01700; 3-oxoacyl-[acyl-carrier-protein] synthase II: CKC_05590.
Step 7: 3-Ketopimeloyl-[acp] methyl ester => 3-Hydroxypimeloyl-[acp] methyl ester. 3-Ketopimeloyl-[acp] methyl ester + NADPH + H+ <=> 3-Hydroxypimeloyl-[acp] methyl ester + NADP+ (R10120, EC 1.1.1.100). Catalysed by 3-oxoacyl-[acyl-carrier protein] reductase: CKC_05600.
Step 8: 3-Hydroxypimeloyl-[acp] methyl ester => Enoylpimeloyl-[acp] methyl ester. 3-Hydroxypimeloyl-[acp] methyl ester <=> Enoylpimeloyl-[acp] methyl ester + H2O (R10121, EC 4.2.1.59). Catalysed by 3-hydroxyacyl-[acyl-carrier-protein] dehydratase: CKC_01185.
Step 9: Enoylpimeloyl-[acp] methyl ester => Pimeloyl-[acyl-carrier protein] methyl ester. Enoylpimeloyl-[acp] methyl ester + NADPH + H+ <=> Pimeloyl-[acyl-carrier protein] methyl ester + NADP+ (R10122, EC 1.3.1.10). Catalysed by enoyl-[acyl-carrier protein] reductase I: CKC_01695, CKC_04005.
Step 10: Pimeloyl-[acyl-carrier protein] methyl ester => Pimeloyl-[acyl-carrier protein]. Reaction R09725. No gene is listed for this step.

Reaction sequence 10 (genes listed for only part of it)
Step 1: GTP => 2,5-Diamino-6-(5-phospho-D-ribosylamino)pyrimidin-4(3H)-one. Reaction R00425 (CKC_02150), as in step 1 of reaction sequence 7.
Step 2: 2,5-Diamino-6-(5-phospho-D-ribosylamino)pyrimidin-4(3H)-one => Dihydroneopterin phosphate. Reaction R11072. No gene is listed for this step.
Step 3: Dihydroneopterin phosphate => 7,8-Dihydroneopterin. Reaction R04621. No gene is listed for this step.
Step 4: 7,8-Dihydroneopterin => 6-(Hydroxymethyl)-7,8-dihydropterin. 7,8-Dihydroneopterin <=> Glycolaldehyde + 6-(Hydroxymethyl)-7,8-dihydropterin (R03504, EC 4.1.2.25). Catalysed by 7,8-dihydroneopterin aldolase/epimerase/oxygenase: CKC_04250.
Step 5: 6-(Hydroxymethyl)-7,8-dihydropterin => 6-Hydroxymethyl-7,8-dihydropterin diphosphate. ATP + 6-(Hydroxymethyl)-7,8-dihydropterin <=> AMP + 6-Hydroxymethyl-7,8-dihydropterin diphosphate (R03503, EC 2.7.6.3). Catalysed by 2-amino-4-hydroxy-6-hydroxymethyldihydropteridine diphosphokinase: CKC_04245.
Step 6: From the product of step 4: 6-(Hydroxymethyl)-7,8-dihydropterin => Dihydropteroate. 6-(Hydroxymethyl)-7,8-dihydropterin + 4-Aminobenzoate <=> Dihydropteroate + H2O (R03066, EC 2.5.1.15). Catalysed by dihydropteroate synthase: CKC_04255.
Step 7: From the product of step 5: 6-Hydroxymethyl-7,8-dihydropterin diphosphate => Dihydropteroate. 6-Hydroxymethyl-7,8-dihydropterin diphosphate + 4-Aminobenzoate <=> Diphosphate + Dihydropteroate (R03067, EC 2.5.1.15). Catalysed by dihydropteroate synthase: CKC_04255.
Step 8: Dihydropteroate => Dihydrofolate. ATP + Dihydropteroate + L-Glutamate <=> ADP + Orthophosphate + Dihydrofolate (R02237, EC 6.3.2.12, 6.3.2.17). Catalysed by dihydrofolate synthase / folylpolyglutamate synthase: CKC_01470.
Step 9: Dihydrofolate <=> Tetrahydrofolate. Tetrahydrofolate + NAD+ <=> Dihydrofolate + NADH + H+ (R00936, EC 1.5.1.3). Catalysed by dihydrofolate reductase: CKC_03765. Alternatively: Tetrahydrofolate + NADP+ <=> Dihydrofolate + NADPH + H+ (R00939, EC 1.5.1.3). Catalysed by dihydrofolate reductase: CKC_03765.

Reaction sequence 11
Step 1: L-Glutamine => Carbamoyl phosphate. 2 ATP + L-Glutamine + HCO3- + H2O <=> 2 ADP + Orthophosphate + L-Glutamate + Carbamoyl phosphate (R00575, EC 6.3.5.5). Catalysed by carbamoyl-phosphate synthase large subunit: CKC_01810; carbamoyl-phosphate synthase small subunit: CKC_01930.
Step 2: Carbamoyl phosphate => N-Carbamoyl-L-aspartate. Carbamoyl phosphate + L-Aspartate <=> Orthophosphate + N-Carbamoyl-L-aspartate (R01397, EC 2.1.3.2). Catalysed by aspartate carbamoyltransferase catalytic subunit: CKC_02635.
Step 3: N-Carbamoyl-L-aspartate => (S)-Dihydroorotate. (S)-Dihydroorotate + H2O <=> N-Carbamoyl-L-aspartate (R01993, EC 3.5.2.3). Catalysed by dihydroorotase: CKC_02630, CKC_03840.
Step 4: (S)-Dihydroorotate => Orotate. (S)-Dihydroorotate + Quinone <=> Orotate + Hydroquinone (R01868, EC 1.3.5.2). Catalysed by dihydroorotate dehydrogenase: CKC_01840.
Step 5: Orotate + 5-Phospho-alpha-D-ribose 1-diphosphate => Orotidine 5'-phosphate. Orotidine 5'-phosphate + Diphosphate <=> Orotate + 5-Phospho-alpha-D-ribose 1-diphosphate (R01870, EC 2.4.2.10). Catalysed by orotate phosphoribosyltransferase: pyrE (CKC_03845).
Step 6: Orotidine 5'-phosphate => UMP. Orotidine 5'-phosphate <=> UMP + CO2 (R00965, EC 4.1.1.23). Catalysed by orotidine-5'-phosphate decarboxylase: CKC_01745.

Reaction sequence 12 (genes listed for only part of it)
Step 1: Chorismate <=> 4-Hydroxybenzoate. Reaction R01302. No gene is listed for this step.
Step 2: 4-Hydroxybenzoate + all-trans-Polyprenyl diphosphate => 4-Hydroxy-3-polyprenylbenzoate. all-trans-Polyprenyl diphosphate + 4-Hydroxybenzoate <=> 4-Hydroxy-3-polyprenylbenzoate + Diphosphate (R05000, EC 2.5.1.39). Catalysed by 4-hydroxybenzoate polyprenyltransferase: CKC_04410.
Step 3: 4-Hydroxy-3-polyprenylbenzoate => 2-Polyprenylphenol. Reaction R04985. No gene is listed for this step.
Step 4: 2-Polyprenylphenol => 2-Polyprenyl-6-hydroxyphenol. Reaction R08768. No gene is listed for this step.
Step 5: 2-Polyprenyl-6-hydroxyphenol => 2-Polyprenyl-6-methoxyphenol. 2-Polyprenyl-6-hydroxyphenol + S-Adenosyl-L-methionine <=> 2-Polyprenyl-6-methoxyphenol + S-Adenosyl-L-homocysteine (R08769, EC 2.1.1.222). Catalysed by 2-polyprenyl-6-hydroxyphenyl methylase / 3-demethylubiquinone-9 3-methyltransferase: CKC_04790.
Step 6: 2-Polyprenyl-6-methoxyphenol => 2-Methoxy-6-all-trans-polyprenyl-1,4-benzoquinol. 2-Polyprenyl-6-methoxyphenol + Oxygen <=> 2-Methoxy-6-all-trans-polyprenyl-1,4-benzoquinol + H2O (R12658, EC 1.14.13.-). Catalysed by 2-octaprenyl-6-methoxyphenol hydroxylase: CKC_04925.
Step 7: 2-Methoxy-6-all-trans-polyprenyl-1,4-benzoquinol => 5-Methoxy-2-methyl-3-(all-trans-polyprenyl)benzene-1,4-diol. S-Adenosyl-L-methionine + 2-Methoxy-6-all-trans-polyprenyl-1,4-benzoquinol <=> S-Adenosyl-L-homocysteine + 5-Methoxy-2-methyl-3-(all-trans-polyprenyl)benzene-1,4-diol (R09737, EC 2.1.1.201). Catalysed by demethylmenaquinone methyltransferase / 2-methoxy-6-polyprenyl-1,4-benzoquinol methylase: CKC_00375.
Step 8: 5-Methoxy-2-methyl-3-(all-trans-polyprenyl)benzene-1,4-diol => 3-Demethylubiquinol. Reaction R12067. No gene is listed for this step.
Step 9: 3-Demethylubiquinol => Ubiquinol. S-Adenosyl-L-methionine + 3-Demethylubiquinol <=> S-Adenosyl-L-homocysteine + Ubiquinol (R12657, EC 2.1.1.64). Catalysed by 2-polyprenyl-6-hydroxyphenyl methylase / 3-demethylubiquinone-9 3-methyltransferase: CKC_04790.

Reaction sequence 13 (genes listed for only part of it)
Step 1: D-Erythrose 4-phosphate <=> 4-Phospho-D-erythronate. Reaction R01825. No gene is listed for this step.
Step 2: 4-Phospho-D-erythronate <=> 2-Oxo-3-hydroxy-4-phosphobutanoate. Reaction R04210. No gene is listed for this step.
Step 3: 2-Oxo-3-hydroxy-4-phosphobutanoate <=> O-Phospho-4-hydroxy-L-threonine. O-Phospho-4-hydroxy-L-threonine + 2-Oxoglutarate <=> 2-Oxo-3-hydroxy-4-phosphobutanoate + L-Glutamate (R05085, EC 2.6.1.52). Catalysed by phosphoserine aminotransferase: CKC_05045.
Step 4: O-Phospho-4-hydroxy-L-threonine => 2-Amino-3-oxo-4-phosphonooxybutyrate. O-Phospho-4-hydroxy-L-threonine + NAD+ <=> 2-Amino-3-oxo-4-phosphonooxybutyrate + NADH + H+ (R05681, EC 1.1.1.262). Catalysed by 4-hydroxythreonine-4-phosphate dehydrogenase: CKC_02205.
Step 5: 2-Amino-3-oxo-4-phosphonooxybutyrate => 3-Amino-2-oxopropyl phosphate. 2-Amino-3-oxo-4-phosphonooxybutyrate <=> 3-Amino-2-oxopropyl phosphate + CO2 (R07406, EC 1.1.1.262). Catalysed by 4-hydroxythreonine-4-phosphate dehydrogenase: CKC_02205.
Step 6: 3-Amino-2-oxopropyl phosphate => Pyridoxine phosphate. 3-Amino-2-oxopropyl phosphate + 1-Deoxy-D-xylulose 5-phosphate <=> Pyridoxine phosphate + Orthophosphate + 2 H2O (R05838, EC 2.6.99.2). Catalysed by pyridoxine 5-phosphate synthase: CKC_01815.
Step 7: Pyridoxine phosphate => Pyridoxal phosphate. Pyridoxine phosphate + Oxygen <=> Hydrogen peroxide + Pyridoxal phosphate (R00278, EC 1.4.3.5). Catalysed by pyridoxamine 5'-phosphate oxidase: CKC_04000.

Reaction sequence 14 (genes listed for only part of it)
Step 1: Tetrahydrofolate => 5,10-Methylenetetrahydrofolate. 5,10-Methylenetetrahydrofolate + Glycine + H2O <=> Tetrahydrofolate + L-Serine (R00945, EC 2.1.2.1). Catalysed by glycine hydroxymethyltransferase: CKC_02395.
Step 2: 5,10-Methylenetetrahydrofolate <=> 5,10-Methenyltetrahydrofolate. 5,10-Methylenetetrahydrofolate + NADP+ <=> 5,10-Methenyltetrahydrofolate + NADPH (R01220, EC 1.5.1.5). Catalysed by methylenetetrahydrofolate dehydrogenase (NADP+) / methenyltetrahydrofolate cyclohydrolase: CKC_02745.
Step 3: 5,10-Methenyltetrahydrofolate <=> 10-Formyltetrahydrofolate. 5,10-Methenyltetrahydrofolate + H2O <=> 10-Formyltetrahydrofolate + H+ (R01655, EC 3.5.4.9). Catalysed by methylenetetrahydrofolate dehydrogenase (NADP+) / methenyltetrahydrofolate cyclohydrolase: CKC_02745.
Step 4: 10-Formyltetrahydrofolate => Tetrahydrofolate. Reaction R00943. No gene is listed for this step.

Further reactions
* Demethylmenaquinol => Menaquinol. Demethylmenaquinol + S-Adenosyl-L-methionine <=> Menaquinol + S-Adenosyl-L-homocysteine (R09736, EC 2.1.1.163). Catalysed by demethylmenaquinone methyltransferase / 2-methoxy-6-polyprenyl-1,4-benzoquinol methylase: CKC_00375.
* Coproporphyrin III => Fe-coproporphyrin III. Fe-coproporphyrin III + 2 H+ <=> Coproporphyrin III + Fe2+ (R11329, EC 4.99.1.9). Catalysed by protoporphyrin/coproporphyrin ferrochelatase: CKC_04395.
* Nicotinate D-ribonucleotide => Deamino-NAD+. ATP + Nicotinate D-ribonucleotide <=> Diphosphate + Deamino-NAD+ (R03005, EC 2.7.7.18). Catalysed by nicotinate-nucleotide adenylyltransferase: CKC_02075.
* Deamino-NAD+ => NAD+. ATP + Deamino-NAD+ + Ammonia <=> AMP + Diphosphate + NAD+ (R00189, EC 6.3.1.5). Catalysed by NAD+ synthase: CKC_03290.
* Glycine => 5-Aminolevulinate. Succinyl-CoA + Glycine <=> 5-Aminolevulinate + CoA + CO2 (R00830, EC 2.3.1.37). Catalysed by 5-aminolevulinate synthase: CKC_00275.
* D-Glucose 1-phosphate => UDP-glucose. UTP + D-Glucose 1-phosphate <=> Diphosphate + UDP-glucose (R00289, EC 2.7.7.9). Catalysed by UTP--glucose-1-phosphate uridylyltransferase: CKC_02125.
* Thiamine => Thiamin diphosphate. ATP + Thiamine <=> AMP + Thiamin diphosphate (R00619, EC 2.7.6.2). Catalysed by thiamine pyrophosphokinase: CKC_04190.
* 8-Amino-7-(carboxyamino)nonanoate => Dethiobiotin. 8-Amino-7-(carboxyamino)nonanoate + ATP <=> Dethiobiotin + ADP + Orthophosphate (R12934, EC 6.3.3.3). Catalysed by dethiobiotin synthetase: bioD.
* Heme => Heme O. Heme + H2O + trans,trans-Farnesyl diphosphate <=> Heme O + Diphosphate (R07411, EC 2.5.1.141). Catalysed by heme o synthase: CKC_02145.
* GTP => 7,8-Dihydroneopterin 3'-triphosphate. GTP + H2O <=> 7,8-Dihydroneopterin 3'-triphosphate + Formate (R00424, EC 3.5.4.16). Catalysed by GTP cyclohydrolase IA: CKC_04740.
* 7,8-Dihydroneopterin 3'-triphosphate => 6-Pyruvoyltetrahydropterin. 7,8-Dihydroneopterin 3'-triphosphate <=> 6-Pyruvoyltetrahydropterin + Triphosphate (R04286, EC 4.2.3.12). Catalysed by 6-pyruvoyltetrahydropterin/6-carboxytetrahydropterin synthase: CKC_03120.
* NAD+ => NADP+. ATP + NAD+ <=> ADP + NADP+ (R00104, EC 2.7.1.23). Catalysed by NAD+ kinase: CKC_00835.
* Dihydrofolate <=> Folate. Dihydrofolate + NAD+ <=> Folate + NADH + H+ (R02235, EC 1.5.1.3). Catalysed by dihydrofolate reductase: CKC_03765.
* Folate => Tetrahydrofolate. Tetrahydrofolate + 2 NAD+ <=> Folate + 2 NADH + 2 H+ (R00937, EC 1.5.1.3). Catalysed by dihydrofolate reductase: CKC_03765.
* Tetrahydrofolate <=> THF-L-glutamate. ATP + Tetrahydrofolate + L-Glutamate <=> ADP + Orthophosphate + THF-L-glutamate (R00942, EC 6.3.2.17). Catalysed by dihydrofolate synthase / folylpolyglutamate synthase: CKC_01470.
* Folate => Tetrahydrofolate. Tetrahydrofolate + 2 NADP+ <=> Folate + 2 NADPH + 2 H+ (R00940, EC 1.5.1.3). Catalysed by dihydrofolate reductase: CKC_03765.
* Dihydrofolate <=> Folate. Dihydrofolate + NADP+ <=> Folate + NADPH + H+ (R02236, EC 1.5.1.3). Catalysed by dihydrofolate reductase: CKC_03765.
* Enzyme N6-(dihydrolipoyl)lysine <=> Enzyme N6-(lipoyl)lysine. Enzyme N6-(dihydrolipoyl)lysine + NAD+ <=> Enzyme N6-(lipoyl)lysine + NADH + H+ (R07618, EC 1.8.1.4). Catalysed by dihydrolipoyl dehydrogenase: CKC_02320, CKC_03215.
* L-Methionine => S-Adenosyl-L-methionine. Orthophosphate + Diphosphate + S-Adenosyl-L-methionine <=> ATP + L-Methionine + H2O (R00177, EC 2.5.1.6). Catalysed by S-adenosylmethionine synthetase: CKC_01905.
* Nicotinate => Nicotinate D-ribonucleotide. Nicotinate D-ribonucleotide + Diphosphate + ADP + Orthophosphate <=> Nicotinate + 5-Phospho-alpha-D-ribose 1-diphosphate + ATP + H2O + H+ (R01724, EC 6.3.4.21). Catalysed by nicotinate phosphoribosyltransferase: CKC_01735.
* L-Cysteine => [Enzyme]-S-sulfanylcysteine. [Enzyme]-cysteine + L-Cysteine <=> [Enzyme]-S-sulfanylcysteine + L-Alanine (R07460, EC 2.8.1.7). Catalysed by cysteine desulfurase: CKC_03410.
* 7,8-Dihydrobiopterin => Tetrahydrobiopterin. Tetrahydrobiopterin + NADP+ <=> 7,8-Dihydrobiopterin + NADPH + H+ (R11765, EC 1.5.1.3). Catalysed by dihydrofolate reductase: CKC_03765.
* THF-polyglutamate <=> THF-polyglutamate. ATP + THF-polyglutamate(n) + L-Glutamate <=> ADP + Orthophosphate + THF-polyglutamate(n+1) (R04241, EC 6.3.2.17). Catalysed by dihydrofolate synthase / folylpolyglutamate synthase: CKC_01470.

The pathway described above: Biosynthesis of cofactors - Candidatus Liberibacter solanacearum
KEGG pathway lso01240
Class: Pathway map

Modules complete in this genome
* Adenine ribonucleotide biosynthesis, IMP => ADP,ATP (M00049)
* Pyrimidine ribonucleotide biosynthesis, UMP => UDP/UTP,CDP/CTP (M00052)
* Glutathione biosynthesis, glutamate => glutathione (M00118)
* Coenzyme A biosynthesis, pantothenate => CoA (M00120)
* Biotin biosynthesis, pimeloyl-ACP/CoA => biotin (M00123)
* Lipoic acid biosynthesis, plants and bacteria, octanoyl-ACP => dihydrolipoyl-E2/H (M00881)
